Biosynthesis of cofactors - Megasphaera sueciensis
KEGG pathway msue01240
Organism: Megasphaera sueciensis (Prokaryotes > Bacteria > other Bacillota > Megasphaera)
Projected from a reference pathway through KEGG orthologs, so not all of it need apply to this organism.
Only part of this genome's gene assignments is listed here.
Class: Pathway map

## Reactions
* L-Glutamate => L-Glutamyl-tRNA(Glu). tRNA(Glu) + L-Glutamate + ATP <=> L-Glutamyl-tRNA(Glu) + Diphosphate + AMP (R05578, EC 6.1.1.24). Catalysed by nondiscriminating glutamyl-tRNA synthetase: gltX (NXG62_00085).
* Malonyl-[acp] methyl ester => 3-Ketoglutaryl-[acp] methyl ester. Malonyl-[acp] methyl ester + Malonyl-[acyl-carrier protein] <=> 3-Ketoglutaryl-[acp] methyl ester + CO2 + Acyl-carrier protein (R10115, EC 2.3.1.179). Catalysed by 3-oxoacyl-[acyl-carrier-protein] synthase II: fabF (NXG62_06865).
* Glutaryl-[acp] methyl ester => 3-Ketopimeloyl-[acp] methyl ester. Glutaryl-[acp] methyl ester + Malonyl-[acyl-carrier protein] <=> 3-Ketopimeloyl-[acp] methyl ester + CO2 + Acyl-carrier protein (R10119, EC 2.3.1.179). Catalysed by 3-oxoacyl-[acyl-carrier-protein] synthase II: fabF.
* Deamino-NAD+ => NAD+. ATP + Deamino-NAD+ + L-Glutamine + H2O <=> AMP + Diphosphate + NAD+ + L-Glutamate (R00257, EC 6.3.5.1). Catalysed by NAD+ synthase (glutamine-hydrolysing): nadE (NXG62_02760).
* Orotate + 5-Phospho-alpha-D-ribose 1-diphosphate => Orotidine 5'-phosphate. Orotidine 5'-phosphate + Diphosphate <=> Orotate + 5-Phospho-alpha-D-ribose 1-diphosphate (R01870, EC 2.4.2.10). Catalysed by orotate phosphoribosyltransferase: pyrE (NXG62_08065).
* D-Ribose 5-phosphate + D-Glyceraldehyde 3-phosphate + L-Glutamine => Pyridoxal phosphate. D-Ribose 5-phosphate + D-Glyceraldehyde 3-phosphate + L-Glutamine <=> Pyridoxal phosphate + L-Glutamate + 3 H2O + Orthophosphate (R10089, EC 4.3.3.6). Catalysed by pyridoxal 5'-phosphate synthase pdxS subunit: pdxS (NXG62_11415).
* L-Methionine => S-Adenosyl-L-methionine. Orthophosphate + Diphosphate + S-Adenosyl-L-methionine <=> ATP + L-Methionine + H2O (R00177, EC 2.5.1.6). Catalysed by S-adenosylmethionine synthetase: metK (NXG62_03395).
